Cardiolipin Biosynthesis CL(14:0/18:1(11Z)/20:0/20:1(11Z)) (SMP0096838, PW097861)

Organism: Drosophila melanogaster
Category: Metabolic

Description:
Cardiolipin (CL) is an important component of the inner mitochondrial membrane where it constitutes about 20% of the total lipid composition. It is essential for the optimal function of numerous enzymes that are involved in mitochondrial energy metabolism (Wikipedia). Cardiolipin biosynthesis occurs mainly in the mitochondria, but there also exists an alternative synthesis route for CDP-diacylglycerol that takes place in the endoplasmic reticulum. This second route may supplement this pathway. All membrane-localized enzymes are coloured dark green in the image. First, dihydroxyacetone phosphate (or glycerone phosphate) from glycolysis is used by the cytosolic enzyme glycerol-3-phosphate dehydrogenase [NAD(+)] to synthesize sn-glycerol 3-phosphate. Second, the mitochondrial outer membrane enzyme glycerol-3-phosphate acyltransferase esterifies an acyl-group to the sn-1 position of sn-glycerol 3-phosphate to form 1-acyl-sn-glycerol 3-phosphate (lysophosphatidic acid or LPA). Third, the enzyme 1-acyl-sn-glycerol-3-phosphate acyltransferase converts LPA into phosphatidic acid (PA or 1,2-diacyl-sn-glycerol 3-phosphate) by esterifying an acyl-group to the sn-2 position of the glycerol backbone. PA is then transferred to the inner mitochondrial membrane to continue cardiolipin synthesis. Fourth, magnesium-dependent phosphatidate cytidylyltransferase catalyzes the conversion of PA into CDP-diacylglycerol. Fifth, CDP-diacylglycerol--glycerol-3-phosphate 3-phosphatidyltransferase synthesizes phosphatidylglycerophosphate (PGP). Sixth, phosphatidylglycerophosphatase and protein-tyrosine phosphatase dephosphorylates PGP to form phosphatidylglycerol (PG). Last, cardiolipin synthase catalyzes the synthesis of cardiolipin by transferring a phosphatidyl group from a second CDP-diacylglycerol to PG. It requires a divalent metal cation cofactor.

Reactions:
1. NADH + Dihydroxyacetone phosphate + Hydrogen Ion => NAD + Glycerol 3-phosphate; catalyst: Glycerol-3-phosphate dehydrogenase [NAD(+)], cytoplasmic (Gpdh)
2. Tetradecanoyl-CoA + Glycerol 3-phosphate => Coenzyme A + LPA(14:0/0:0); catalyst: BcDNA.GH07066 (mino)
3. LPA(14:0/0:0) + cis-Vaccenoyl-CoA => Coenzyme A + PA(14:0/18:1(11Z)); catalyst: 1-acyl-sn-glycerol-3-phosphate acyltransferase (Agpat1)
4. Transport: PA(14:0/18:1(11Z)) [Mitochondrial Outer Membrane] => PA(14:0/18:1(11Z)) [Mitochondrial Inner Membrane]
5. Cytidine triphosphate + PA(14:0/18:1(11Z)) => CDP-DG(14:0/18:1(11Z)) + Pyrophosphate; catalyst: Phosphatidate cytidylyltransferase (CdsA-RA); EC 2.7.7.41
6. CDP-DG(14:0/18:1(11Z)) + Glycerol 3-phosphate => Cytidine monophosphate + PGP(14:0/18:1(11Z)); catalyst: CDP-diacylglycerol--glycerol-3-phosphate 3-phosphatidyltransferase (PL D); EC 2.7.8.5
7. Water + PGP(14:0/18:1(11Z)) => Phosphate + PG(14:0/18:1(11Z)); catalyst: Phosphatidylglycerophosphatase and protein-tyrosine phosphatase 1 (PTPMT1)
8. CDP-DG(20:0/20:1(11Z)) + PG(14:0/18:1(11Z)) => Cytidine monophosphate + CL(14:0/18:1(11Z)/20:0/20:1(11Z)); catalyst: Probable cardiolipin synthase (CMP-forming) (CLS)

Linked pathways:
Glycolysis via Dihydroxyacetone phosphate

Proteins:
Phosphatidate cytidylyltransferase (CdsA-RA, B6IDT4); BcDNA.GH07066 (mino, Q9Y137); 1-acyl-sn-glycerol-3-phosphate acyltransferase (Agpat1, Q9VYJ4); Glycerol-3-phosphate dehydrogenase [NAD(+)], cytoplasmic (Gpdh, Q9VML0); CDP-diacylglycerol--glycerol-3-phosphate 3-phosphatidyltransferase (PL D, Q9VE36); Phosphatidylglycerophosphatase and protein-tyrosine phosphatase 1 (PTPMT1, Q9VCI6); Probable cardiolipin synthase (CMP-forming) (CLS, Q9VBN4)

Metabolites:
CDP-DG(14:0/18:1(11Z)); CDP-DG(20:0/20:1(11Z)); CL(14:0/18:1(11Z)/20:0/20:1(11Z)); Coenzyme A; Cytidine monophosphate; Cytidine triphosphate; Dihydroxyacetone phosphate; Glycerol 3-phosphate; Hydrogen Ion; LPA(14:0/0:0); NAD; NADH; PA(14:0/18:1(11Z)); PG(14:0/18:1(11Z)); PGP(14:0/18:1(11Z)); Phosphate; Pyrophosphate; Tetradecanoyl-CoA; Water; cis-Vaccenoyl-CoA